JX_bin_39_pep (JianfengLiu1/Biohydrogen_GEMs_iMeta): Murein Recycling
Organism: an organism or community that the file does not name
8 reactions.
The model file names no subsystems; reactions are grouped by the subsystem or pathway that their identifiers have in BiGG, VMH, KEGG or MetaCyc, so a group may be only a fragment of its pathway.

1. Murein D,D-endopeptidase (murein4px4px4p) (periplasm)
   H2O + Three disacharide linked murein units (tetrapeptide crosslinked tetrapeptide (A2pm->D-ala) & tetrapeptide corsslinked tetrapeptide (A2pm->D-ala)) (middle of chain) → Three disacharide linked murein units (tetrapeptide crosslinked tetrapeptide (A2pm->D-ala), one uncrosslinked tetrapaptide) (middle of chain)  (periplasm)

2. Murein lytic transglycosylase (murein4px4p4p) (periplasm)
   Three disacharide linked murein units (tetrapeptide crosslinked tetrapeptide (A2pm->D-ala), one uncrosslinked tetrapaptide) (middle of chain) → N-Acetyl-D-glucosamine(anhydrous)N-Acetylmuramyl-tetrapeptide + Two disacharide linked murein units, tetrapeptide corsslinked tetrapeptide (A2pm->D-ala) (middle of chain)  (periplasm)

3. N-Acetyl-D-glucosamine(anhydrous)N-Acetylmuramyl-tetrapeptide amidase (periplasm)
   N-Acetyl-D-glucosamine(anhydrous)N-Acetylmuramyl-tetrapeptide + H2O → L-alanine-D-glutamate-meso-2,6-diaminoheptanedioate-D-alanine + N-Acetyl-D-glucosamine(anhydrous)N-Acetylmuramic acid  (periplasm)

4. Murein D,D-endopeptidase (murein4px4p) (periplasm)
   H2O + Two disacharide linked murein units, tetrapeptide corsslinked tetrapeptide (A2pm->D-ala) (middle of chain) → Two linked disacharide tetrapeptide murein units (uncrosslinked, middle of chain)  (periplasm)

5. Murein lytic transglycosylase (murein4p4p) (periplasm)
   Two linked disacharide tetrapeptide murein units (uncrosslinked, middle of chain) → 2 N-Acetyl-D-glucosamine(anhydrous)N-Acetylmuramyl-tetrapeptide  (periplasm)

6. Murein L,D-endopeptidase (murein5px3p) (periplasm)
   H2O + Two disacharide linked murein units, pentapeptide corsslinked tripeptide (A2pm->A2pm) (middle of chain) → Two linked disacharide pentapeptide and tripeptide murein units (uncrosslinked, middle of chain)  (periplasm)

7. Murein lytic transglycosylase (murein4p3p) (periplasm)
   Two linked disacharide tetrapeptide and tripeptide murein units (uncrosslinked, middle of chain) → N-Acetyl-D-glucosamine(anhydrous)N-Acetylmuramyl-tripeptide + N-Acetyl-D-glucosamine(anhydrous)N-Acetylmuramyl-tetrapeptide  (periplasm)

8. N-Acetyl-D-glucosamine(anhydrous)N-Acetylmuramyl-tripeptide amidase (periplasm)
   N-Acetyl-D-glucosamine(anhydrous)N-Acetylmuramyl-tripeptide + H2O → L-alanine-D-glutamate-meso-2,6-diaminoheptanedioate + N-Acetyl-D-glucosamine(anhydrous)N-Acetylmuramic acid  (periplasm)